BiGGr 562_11345: Reactions with no subsystem (part 2 of 5)
Organism: Escherichia coli (genome 562.11345)
579 reactions and 254 genes.

116. Glutaredoxin reductase (__Ecoli_panGEMs__GRXR)
   Glutaredoxin (oxidized) + 2 glutathionate(1-) → Glutaredoxin (reduced) + glutathione disulfide(2-)  (cytosol)
   Genes: ECHADIGB_04076 or ECHADIGB_01171 or ECHADIGB_03355 or ECHADIGB_04570

117. Ribonucleoside-diphosphate reductase (CDP) (glutaredoxin) (__Ecoli_panGEMs__RNDR3b)
   CDP(3-) + Glutaredoxin (reduced) → dCDP(3-) + Glutaredoxin (oxidized) + H2O  (cytosol)
   Genes: (ECHADIGB_04570 and ECHADIGB_02151 and ECHADIGB_02150) or (ECHADIGB_02151 and ECHADIGB_02150 and ECHADIGB_01171) or (ECHADIGB_02151 and ECHADIGB_02150 and ECHADIGB_04076) or (ECHADIGB_02151 and ECHADIGB_02150 and ECHADIGB_03355)

118. Ribonucleoside-diphosphate reductase (UDP) (glutaredoxin) (__Ecoli_panGEMs__RNDR4b)
   Glutaredoxin (reduced) + UDP(3-) → dUDP(3-) + Glutaredoxin (oxidized) + H2O  (cytosol)
   Genes: (ECHADIGB_04570 and ECHADIGB_02151 and ECHADIGB_02150) or (ECHADIGB_02151 and ECHADIGB_02150 and ECHADIGB_01171) or (ECHADIGB_02151 and ECHADIGB_02150 and ECHADIGB_03355) or (ECHADIGB_02151 and ECHADIGB_02150 and ECHADIGB_04076)

119. Phosphoadenylyl-sulfate reductase (glutaredoxin) (__Ecoli_panGEMs__PAPSR2)
   Glutaredoxin (reduced) + 3'-phosphonato-5'-adenylyl sulfate(4-) → Glutaredoxin (oxidized) + 2 hydron + adenosine 3',5'-bismonophosphate(4-) + sulfite  (cytosol)
   Genes: (ECHADIGB_01171 and ECHADIGB_02064) or (ECHADIGB_04570 and ECHADIGB_02064) or (ECHADIGB_04076 and ECHADIGB_02064) or (ECHADIGB_03355 and ECHADIGB_02064)

120. CDP-diacylglycerol synthetase (n-C18:1) (__Ecoli_panGEMs__DASYN181)
   CTP(4-) + hydron + 1,2-dioctadec-11-enoyl-sn-glycerol 3-phosphate → CDP-1,2-dioctadec-11-enoylglycerol + diphosphate(3-)  (cytosol)
   Genes: ECHADIGB_00135

121. CDP-Diacylglycerol pyrophostatase (n-C18:1) (__Ecoli_panGEMs__CDAPPA181)
   CDP-1,2-dioctadec-11-enoylglycerol + H2O → cytidine 5'-monophosphate(2-) + 2 hydron + 1,2-dioctadec-11-enoyl-sn-glycerol 3-phosphate  (cytosol)
   Genes: ECHADIGB_00798

122. Phosphatidate phosphatase (n-C18:1) (__Ecoli_panGEMs__PAPA181)
   H2O + 1,2-dioctadec-11-enoyl-sn-glycerol 3-phosphate → 1,2-di-[(11Z)-octadecenoyl]glycerol + phosphate  (cytosol)
   Genes: ECHADIGB_03530

123. Diacylglycerol kinase (n-C18:1) (__Ecoli_panGEMs__DAGK181)
   1,2-di-[(11Z)-octadecenoyl]glycerol + ATP(4-) → ADP(3-) + hydron + 1,2-dioctadec-11-enoyl-sn-glycerol 3-phosphate  (cytosol)
   Genes: ECHADIGB_00655

124. Enoyl-[acyl-carrier-protein] reductase (NADH) (n-C14:1) (__Ecoli_panGEMs__EAR141x)
   hydron + NADH(2-) + Trans-3-cis-7-myristoleoyl-[acyl-carrier protein] → NAD(1-) + Cis-tetradec-7-enoyl-[acyl-carrier protein] (n-C14:1)  (cytosol)
   Genes: ECHADIGB_03541

125. Fatty-acyl-ACP hydrolase (__Ecoli_panGEMs__FA141ACPHi)
   H2O + Cis-tetradec-7-enoyl-[acyl-carrier protein] (n-C14:1) → Acyl carrier protein + hydron + myristoleate  (cytosol)
   Genes: ECHADIGB_05060

126. Enoyl-[acyl-carrier-protein] reductase (NADPH) (n-C18:1) (__Ecoli_panGEMs__EAR181y)
   hydron + NADPH(4-) + Trans-3-cis-11-vacceoyl-[acyl-carrier protein] → NADP(3-) + Cis-octadec-11-enoyl-[acyl-carrier protein] (n-C18:1)  (cytosol)
   Genes: ECHADIGB_03541

127. 3-oxoacyl-[acyl-carrier-protein] reductase (n-C14:0) (__Ecoli_panGEMs__3OAR140)
   3-Oxotetradecanoyl-[acyl-carrier protein] + hydron + NADPH(4-) ⇌ (R)-3-Hydroxytetradecanoyl-[acyl-carrier protein] + NADP(3-)  (cytosol)
   Genes: ECHADIGB_04048

128. UDP-3-O-(3-hydroxymyristoyl)glucosamine acyltransferase (__Ecoli_panGEMs__U23GAAT)
   (R)-3-Hydroxytetradecanoyl-[acyl-carrier protein] + UDP-3-O-[(3R)-3-hydroxytetradecanoyl]-alpha-D-glucosamine(1-) → Acyl carrier protein + hydron + UDP-2,3-bis(3-hydroxytetradecanoyl)glucosamine  (cytosol)
   Genes: ECHADIGB_00131

129. UDP-sugar hydrolase (__Ecoli_panGEMs__USHD)
   H2O + UDP-2,3-bis(3-hydroxytetradecanoyl)glucosamine → 2 hydron + lipid X(2-) + uridine 5'-monophosphate(2-)  (cytosol)
   Genes: ECHADIGB_04929

130. CDP-diacylglycerol synthetase (n-C14:0) (__Ecoli_panGEMs__DASYN140)
   CTP(4-) + hydron + 1,2-dimyrsitoylphosphatidate(2-) → CDP-1,2-ditetradecanoylglycerol + diphosphate(3-)  (cytosol)
   Genes: ECHADIGB_00135

131. Phosphatidylserine syntase (n-C14:0) (__Ecoli_panGEMs__PSSA140)
   CDP-1,2-ditetradecanoylglycerol + L-serine → cytidine 5'-monophosphate(2-) + hydron + Phosphatidylserine (ditetradecanoyl, n-C14:0)  (cytosol)
   Genes: ECHADIGB_02240

132. Phosphatidylserine decarboxylase (n-C14:0) (__Ecoli_panGEMs__PSD140)
   hydron + Phosphatidylserine (ditetradecanoyl, n-C14:0) → CO2 + Phosphatidylethanolamine (ditetradecanoyl, n-C14:0)  (cytosol)
   Genes: ECHADIGB_00533

133. CDP-diacylglycerol synthetase (n-C18:0) (__Ecoli_panGEMs__DASYN180)
   CTP(4-) + hydron + 1,2-dioctadecanoyl-sn-glycerol 3-phosphate → CDP-1,2-dioctadecanoylglycerol + diphosphate(3-)  (cytosol)
   Genes: ECHADIGB_00135

134. Phosphatidylglycerol synthase (n-C18:0) (__Ecoli_panGEMs__PGSA180)
   CDP-1,2-dioctadecanoylglycerol + sn-glycerol 3-phosphate(2-) → cytidine 5'-monophosphate(2-) + hydron + Phosphatidylglycerophosphate (dioctadecanoyl, n-C18:0)  (cytosol)
   Genes: ECHADIGB_03061

135. Phosphatidylglycerol phosphate phosphatase (n-C18:0) (__Ecoli_panGEMs__PGPP180)
   H2O + Phosphatidylglycerophosphate (dioctadecanoyl, n-C18:0) → Phosphatidylglycerol (dioctadecanoyl, n-C18:0) + phosphate  (cytosol)
   Genes: ECHADIGB_05044 or ECHADIGB_03530

136. Lysophospholipase L2 (acyltransferase, 2-acyl-glycerophosphoglycerol, n-C18:0) (__Ecoli_panGEMs__LPLIPAL2ATG180)
   2-Acyl-sn-glycero-3-phosphoglycerol (n-C18:0) + Phosphatidylglycerol (dioctadecanoyl, n-C18:0) → Acyl phosphatidylglycerol (n-C18:0) + sn-glycero-3-phosphoglycerol(1-)  (cytosol)
   Genes: ECHADIGB_00897

137. Lysophospholipase L2 (acyltransferase, 2-acyl-glycerophosphoethanolamine, n-C18:0) (__Ecoli_panGEMs__LPLIPAL2ATE180)
   2-octadecanoyl-sn-glycero-3-phosphoethanolamine + Phosphatidylglycerol (dioctadecanoyl, n-C18:0) → Acyl phosphatidylglycerol (n-C18:0) + glycerophosphatidylethanolamine  (cytosol)
   Genes: ECHADIGB_00897

138. CDP-diacylglycerol synthetase (n-C14:1) (__Ecoli_panGEMs__DASYN141)
   CTP(4-) + hydron + 1,2-ditetradec-7-enoyl-sn-glycerol 3-phosphate → CDP-1,2-ditetradec-7-enoylglycerol + diphosphate(3-)  (cytosol)
   Genes: ECHADIGB_00135

139. CDP-Diacylglycerol pyrophostatase (n-C14:1) (__Ecoli_panGEMs__CDAPPA141)
   CDP-1,2-ditetradec-7-enoylglycerol + H2O → cytidine 5'-monophosphate(2-) + 2 hydron + 1,2-ditetradec-7-enoyl-sn-glycerol 3-phosphate  (cytosol)
   Genes: ECHADIGB_00798

140. Phosphatidate phosphatase (n-C14:1) (__Ecoli_panGEMs__PAPA141)
   H2O + 1,2-ditetradec-7-enoyl-sn-glycerol 3-phosphate → 1,2-di-(7Z-tetradecenoyl)-sn-glycerol + phosphate  (cytosol)
   Genes: ECHADIGB_03530

141. Diacylglycerol kinase (n-C14:1) (__Ecoli_panGEMs__DAGK141)
   1,2-di-(7Z-tetradecenoyl)-sn-glycerol + ATP(4-) → ADP(3-) + hydron + 1,2-ditetradec-7-enoyl-sn-glycerol 3-phosphate  (cytosol)
   Genes: ECHADIGB_00655

142. Enoyl-[acyl-carrier-protein] reductase (NADH) (n-C18:0) (__Ecoli_panGEMs__EAR180x)
   hydron + NADH(2-) + Trans-octadec-2-enoyl-[acyl-carrier protein] → NAD(1-) + Octadecanoyl-ACP (n-C18:0ACP)  (cytosol)
   Genes: ECHADIGB_03541

143. Acyl-(acyl carrier protein):phosphate acyltransferase (C18:0) (__Ecoli_panGEMs__ACPPAT180)
   hydron + Octadecanoyl-ACP (n-C18:0ACP) + phosphate → Acyl carrier protein + Octadecanoyl-phosphate (n-C18:0)  (cytosol)
   Genes: ECHADIGB_04047 and ECHADIGB_04051

144. Acyl-phosphate:glycerol-3-phosphate acyltransferase (C18:0) (__Ecoli_panGEMs__APG3PAT180)
   sn-glycerol 3-phosphate(2-) + Octadecanoyl-phosphate (n-C18:0) → 1-stearoyl-sn-glycero-3-phosphate(2-) + hydron + phosphate  (cytosol)
   Genes: ECHADIGB_01743

145. Enoyl-[acyl-carrier-protein] reductase (NADPH) (n-C18:0) (__Ecoli_panGEMs__EAR180y)
   hydron + NADPH(4-) + Trans-octadec-2-enoyl-[acyl-carrier protein] → NADP(3-) + Octadecanoyl-ACP (n-C18:0ACP)  (cytosol)
   Genes: ECHADIGB_03541

146. 3-oxoacyl-[acyl-carrier-protein] reductase (n-C16:0) (__Ecoli_panGEMs__3OAR160)
   3-Oxohexadecanoyl-[acyl-carrier protein] + hydron + NADPH(4-) ⇌ R-3-hydroxypalmitoyl-[acyl-carrier protein] + NADP(3-)  (cytosol)
   Genes: ECHADIGB_04048

147. 3-hydroxyacyl-[acyl-carrier-protein] dehydratase (n-C16:0) (__Ecoli_panGEMs__3HAD160)
   R-3-hydroxypalmitoyl-[acyl-carrier protein] → H2O + Trans-Hexadec-2-enoyl-[acyl-carrier protein]  (cytosol)
   Genes: ECHADIGB_04459 or ECHADIGB_00130

148. Enoyl-[acyl-carrier-protein] reductase (NADPH) (n-C16:0) (__Ecoli_panGEMs__EAR160y)
   hydron + NADPH(4-) + Trans-Hexadec-2-enoyl-[acyl-carrier protein] → NADP(3-) + Palmitoyl-ACP (n-C16:0ACP)  (cytosol)
   Genes: ECHADIGB_03541

149. 3-oxoacyl-[acyl-carrier-protein] synthase (n-C18:0) (__Ecoli_panGEMs__3OAS180)
   hydron + Malonyl-[acyl-carrier protein] + Palmitoyl-ACP (n-C16:0ACP) → 3-Oxooctadecanoyl-[acyl-carrier protein] + Acyl carrier protein + CO2  (cytosol)
   Genes: ECHADIGB_04046 or ECHADIGB_02497

150. 3-oxoacyl-[acyl-carrier-protein] reductase (n-C18:0) (__Ecoli_panGEMs__3OAR180)
   3-Oxooctadecanoyl-[acyl-carrier protein] + hydron + NADPH(4-) ⇌ (R)-3-Hydroxyoctadecanoyl-[acyl-carrier protein] + NADP(3-)  (cytosol)
   Genes: ECHADIGB_04048

151. 3-hydroxyacyl-[acyl-carrier-protein] dehydratase (n-C18:0) (__Ecoli_panGEMs__3HAD180)
   (R)-3-Hydroxyoctadecanoyl-[acyl-carrier protein] → H2O + Trans-octadec-2-enoyl-[acyl-carrier protein]  (cytosol)
   Genes: ECHADIGB_04459 or ECHADIGB_00130

152. Biomass reaction (__Ecoli_panGEMs__BIOMASS_Ec_iML1515_core_75p37M)
   0.000223 (6R)-10-formyltetrahydrofolate(2-) [cytosol] + 2.6e-05 di-mu-sulfido-diiron(2+) [cytosol] + 0.000223 3-(all-trans-octaprenyl)benzene-1,2-diol [cytosol] + 0.00026 tetra-mu3-sulfido-tetrairon(2+) [cytosol] + 0.513689 L-alanine [cytosol] + 0.000223 (S)-S-adenosyl-L-methionine [cytosol] + 0.295792 L-argininium(1+) [cytosol] + 0.241055 L-asparagine [cytosol] + 0.241055 L-aspartate(1-) [cytosol] + 75.5522 ATP(4-) [cytosol] + 2e-06 biotinate [cytosol] + 0.005205 calcium(2+) [cytosol] + 0.005205 chloride [cytosol] + 0.000576 coenzyme A(4-) [cytosol] + 2.5e-05 cobalt(2+) [cytosol] + 0.133508 CTP(4-) [cytosol] + 0.000709 copper(2+) [cytosol] + 0.09158 L-cysteine zwitterion [cytosol] + 0.026166 dATP(4-) [cytosol] + 0.027017 dCTP(4-) [cytosol] + 0.027017 dGTP(4-) [cytosol] + 0.026166 dTTP(4-) [cytosol] + 0.000223 FAD [cytosol] + 0.006715 iron(2+) [cytosol] + 0.007808 iron(3+) [cytosol] + 0.26316 L-glutamine [cytosol] + 0.26316 L-glutamate(1-) [cytosol] + 0.612638 glycine [cytosol] + 0.215096 GTP(4-) [cytosol] + 70.0288 H2O [cytosol] + 0.094738 L-histidine zwitterion [cytosol] + 0.290529 L-isoleucine zwitterion [cytosol] + 0.195193 potassium(1+) [cytosol] + 0.019456 (KDO)2-lipid IVA(6-) [extracellular space] + 0.450531 L-leucine zwitterion [cytosol] + 0.343161 L-lysinium(1+) [cytosol] + 0.153686 L-methionine [cytosol] + 0.008675 magnesium(2+) [cytosol] + 0.000223 (6R)-5,10-methylenetetrahydrofolate(2-) [cytosol] + 0.000691 manganese(2+) [cytosol] + 7e-06 molybdate [cytosol] + 0.013894 Two disacharide linked murein units, pentapeptide crosslinked tetrapeptide (A2pm->D-ala) (middle of chain) [periplasm] + 0.001831 NAD(1-) [cytosol] + 0.000447 NADP(3-) [cytosol] + 0.013013 ammonium [cytosol] + 0.000323 nickel(2+) [cytosol] + 0.063814 1,2-dihexadecanoyl-sn-glycero-3-phosphoethanolamine zwitterion [periplasm] + 0.075214 Phosphatidylethanolamine (dihexadec-9enoyl, n-C16:1) [periplasm] + 0.185265 L-phenylalanine zwitterion [cytosol] + 0.000223 ferroheme b(2-) [cytosol] + 0.221055 L-proline [cytosol] + 0.000223 pyridoxal 5'-phosphate(2-) [cytosol] + 0.000223 riboflavin [cytosol] + 0.215792 L-serine [cytosol] + 0.000223 siroheme(8-) [cytosol] + 0.004338 sulfate [cytosol] + 9.8e-05 succinyl-CoA(5-) [cytosol] + 0.000223 (6S)-5,6,7,8-tetrahydrofolate(2-) [cytosol] + 0.000223 thiamine(1+) diphosphate(3-) [cytosol] + 0.253687 L-threonine zwitterion [cytosol] + 0.056843 L-tryptophan zwitterion [cytosol] + 0.137896 L-tyrosine [cytosol] + 5.5e-05 ditrans,polycis-undecaprenyl diphosphate(3-) [cytosol] + 0.144104 UTP(4-) [cytosol] + 0.423162 L-valine zwitterion [cytosol] + 0.000341 zinc(2+) [cytosol] → 75.3772 ADP(3-) [cytosol] + 75.3772 hydron [cytosol] + 75.3732 phosphate [cytosol] + 0.773903 diphosphate(3-) [cytosol]

153. Phosphatidylserine decarboxylase (n-C16:0) (__Ecoli_panGEMs__PSD160)
   hydron + Phosphatidylserine (dihexadecanoyl, n-C16:0) → CO2 + 1,2-dihexadecanoyl-sn-glycero-3-phosphoethanolamine zwitterion  (cytosol)
   Genes: ECHADIGB_00533

154. Phosphatidylserine decarboxylase (n-C16:1) (__Ecoli_panGEMs__PSD161)
   hydron + Phosphatidylserine (dihexadec-9-enoyl, n-C16:1) → CO2 + Phosphatidylethanolamine (dihexadec-9enoyl, n-C16:1)  (cytosol)
   Genes: ECHADIGB_00533

155. Cyclopropane fatty acid synthase (Phosphatidylethanolamine, n-C16:0) (__Ecoli_panGEMs__CFAS160E)
   2 (S)-S-adenosyl-L-methionine + Phosphatidylethanolamine (dihexadec-9enoyl, n-C16:1) → 2 S-adenosyl-L-homocysteine zwitterion + Cyclopropane phosphatidylethanolamine (dihexadec-9,10-cyclo-anoyl, n-C16:0 cyclo) + 2 hydron  (cytosol)
   Genes: ECHADIGB_03347

156. S-adenosyl-L-methionine:adenine in DNA N6-methyltransferase (__Ecoli_panGEMs__R02961)
   Ecoli_panGEMs__C00821 + (S)-S-adenosyl-L-methionine ⇌ Ecoli_panGEMs__C03391 + S-adenosyl-L-homocysteine zwitterion  (cytosol)
   Genes: ECHADIGB_00362

157. Phosphatidylserine decarboxylase (n-C18:0) (__Ecoli_panGEMs__PSD180)
   hydron + Phosphatidylserine (dioctadecanoyl, n-C18:0) → CO2 + 1,2-distearoylphosphatidylethanolamine zwitterion  (cytosol)
   Genes: ECHADIGB_00533

158. FAD reductase (__Ecoli_panGEMs__FADRx2)
   FAD + hydron + NADPH(4-) → FADH2(2-) + NADP(3-)  (cytosol)
   Genes: ECHADIGB_02062 and ECHADIGB_02063

159. Fe-enterobactin reduction (Fe(III)-unloading) (__Ecoli_panGEMs__FEENTERR1)
   FADH2(2-) + 2 Fe-enterobactin → 2 enterobactin + FAD + 2 iron(2+) + 2 hydron  (cytosol)

160. SUF [2Fe-2S] Synthesis (__Ecoli_panGEMs__S2FE2SS)
   ATP(4-) + FADH2(2-) + 2 iron(2+) + H2O + SufBCD scaffold complex + 2 SufSE with bound sulfur → ADP(3-) + FAD + 7 hydron + phosphate + SufBCD with bound [2Fe-2S] cluster + 2 SufSE sulfur acceptor complex  (cytosol)
   Genes: ECHADIGB_03328 and ECHADIGB_03325 and ECHADIGB_03327 and ECHADIGB_03326 and ECHADIGB_03329

161. SUF [2Fe-2S] Transfer (__Ecoli_panGEMs__S2FE2ST)
   4 hydron + SufBCD with bound [2Fe-2S] cluster → di-mu-sulfido-diiron(2+) + SufBCD scaffold complex  (cytosol)
   Genes: ECHADIGB_03326 and ECHADIGB_03327 and ECHADIGB_03324 and ECHADIGB_03325

162. Biotin synthase (__Ecoli_panGEMs__BTS5)
   di-mu-sulfido-diiron(2+) + (S)-S-adenosyl-L-methionine + (4R,5S)-dethiobiotin(1-) → [2Fe-1S] desulfurated iron-sulfur cluster + biotinate + 5'-deoxyadenosine + hydron + L-methionine  (cytosol)
   Genes: ECHADIGB_04650

163. SUF [2Fe-2S] regeneration (__Ecoli_panGEMs__S2FE2SR)
   [2Fe-1S] desulfurated iron-sulfur cluster + ATP(4-) + H2O + SufBCD scaffold complex + SufSE with bound sulfur → ADP(3-) + 5 hydron + phosphate + SufBCD with bound [2Fe-2S] cluster + SufSE sulfur acceptor complex  (cytosol)
   Genes: ECHADIGB_03328 and ECHADIGB_03329 and ECHADIGB_03326 and ECHADIGB_03327 and ECHADIGB_03325

164. SUF [2Fe-2S] Synthesis II (__Ecoli_panGEMs__S2FE2SS2)
   ATP(4-) + FADH2(2-) + 2 iron(2+) + H2O + SufBCD with bound [2Fe-2S] cluster + 2 SufSE with bound sulfur → ADP(3-) + FAD + 7 hydron + phosphate + SufBCD with two bound [2Fe-2S] clusters + 2 SufSE sulfur acceptor complex  (cytosol)
   Genes: ECHADIGB_03328 and ECHADIGB_03325 and ECHADIGB_03327 and ECHADIGB_03326 and ECHADIGB_03329

165. SUF [4Fe-4S] Reduction (__Ecoli_panGEMs__S4FE4SR)
   FADH2(2-) + 2 hydron + SufBCD with two bound [2Fe-2S] clusters → FAD + SufBCD with bound [4Fe-4S] cluster  (cytosol)
   Genes: ECHADIGB_03326 and ECHADIGB_03327 and ECHADIGB_03325

166. SUF [4Fe-4S] Transfer (__Ecoli_panGEMs__S4FE4ST)
   4 hydron + SufBCD with bound [4Fe-4S] cluster → tetra-mu3-sulfido-tetrairon(2+) + SufBCD scaffold complex  (cytosol)
   Genes: ECHADIGB_03326 and ECHADIGB_03327 and ECHADIGB_03324 and ECHADIGB_03325

167. Lipoate synthase (__Ecoli_panGEMs__LIPOS)
   tetra-mu3-sulfido-tetrairon(2+) + 2 (S)-S-adenosyl-L-methionine + hydron + NAD(1-) + Octanoate (protein bound) → di-mu-sulfido-diiron(2+) + 2 5'-deoxyadenosine + 2 iron(2+) + Lipoate (protein bound) + 2 L-methionine + NADH(2-)  (cytosol)
   Genes: ECHADIGB_04844

168. ISC [2Fe-2S] Synthesis (__Ecoli_panGEMs__I2FE2SS)
   FADH2(2-) + 2 iron(2+) + 2 IscS with bound sulfur + IscU scaffold protein → FAD + 6 hydron + 2 IscS sulfur acceptor protein + IscU with bound [2Fe-2S] cluster  (cytosol)
   Genes: ECHADIGB_02296 and ECHADIGB_02297

169. ISC Cysteine desulfuration (__Ecoli_panGEMs__ICYSDS)
   L-cysteine zwitterion + IscS sulfur acceptor protein → L-alanine + IscS with bound sulfur  (cytosol)
   Genes: ECHADIGB_02296

170. MoaD sulfuration (nadh, assumed) (__Ecoli_panGEMs__MOADSUx)
   IscS with bound sulfur + MoaD Protein with bound AMP + NADH(2-) → adenosine 5'-monophosphate(2-) + IscS sulfur acceptor protein + MoaD Protein with thiocarboxylate + NAD(1-)  (cytosol)
   Genes: ECHADIGB_04640 and ECHADIGB_02296

171. Molybdopterin synthase (__Ecoli_panGEMs__MPTS)
   Cyclic pyranopterin monophosphate + copper(2+) + 2 MoaD Protein with thiocarboxylate → 5 hydron + 2 MoaD Protein with carboxylate + Molybdopterin  (cytosol)
   Genes: ECHADIGB_04639 and ECHADIGB_04640

172. Molybdopterin synthase sulfurylase (__Ecoli_panGEMs__MPTSS)
   ATP(4-) + hydron + MoaD Protein with carboxylate → MoaD Protein with bound AMP + diphosphate(3-)  (cytosol)
   Genes: ECHADIGB_04597

173. Molybdopterin adenylyltransferase (__Ecoli_panGEMs__MPTAT)
   ATP(4-) + hydron + Molybdopterin → Adenylated molybdopterin + diphosphate(3-)  (cytosol)
   Genes: ECHADIGB_00298

174. Bis-molybdenum cofactor synthase (__Ecoli_panGEMs__BMOCOS)
   Molybdenum cofactor + Adenylated molybdopterin → adenosine 5'-monophosphate(2-) + Bis-molybdenum cofactor + copper(2+)  (cytosol)
   Genes: ECHADIGB_04596

175. Bis-molybdopterin guanine dinucleotide synthase (single GDP) (__Ecoli_panGEMs__BMOGDS1)
   Bis-molybdenum cofactor + GTP(4-) + hydron → Bis-molybdopterin mono-guanine dinucleotide + diphosphate(3-)  (cytosol)
   Genes: ECHADIGB_00866 or (ECHADIGB_00866 and ECHADIGB_00867)

176. Bis-molybdopterin guanine dinucleotide synthase (__Ecoli_panGEMs__BMOGDS2)
   Bis-molybdopterin mono-guanine dinucleotide + GTP(4-) + hydron → Bis-molybdopterin guanine dinucleotide + diphosphate(3-)  (cytosol)
   Genes: (ECHADIGB_00866 and ECHADIGB_00867) or ECHADIGB_00866

177. Tungsten bispterin cofactor synthase (__Ecoli_panGEMs__BWCOS)
   Adenylated molybdopterin + Tungsten binding cofactor → adenosine 5'-monophosphate(2-) + Tungsten bispterin cofactor + copper(2+)  (cytosol)
   Genes: ECHADIGB_04596

178. Tungsten bispterin guanine dinucleotide synthase (single GDP) (__Ecoli_panGEMs__BWCOGDS1)
   Tungsten bispterin cofactor + GTP(4-) + hydron → Tungsten bispterin cofactor mono-guanine dinucleotide + diphosphate(3-)  (cytosol)
   Genes: (ECHADIGB_00866 and ECHADIGB_00867) or ECHADIGB_00866

179. Tungsten bispterin guanine dinucleotide synthase (__Ecoli_panGEMs__BWCOGDS2)
   Tungsten bispterin cofactor mono-guanine dinucleotide + GTP(4-) + hydron → Tungsten bispterin cofactor guanine dinucleotide + diphosphate(3-)  (cytosol)
   Genes: (ECHADIGB_00866 and ECHADIGB_00867) or ECHADIGB_00866

180. Tungsten pterin cofactor synthase (__Ecoli_panGEMs__WCOS)
   2 hydron + Adenylated molybdopterin + tungstate → adenosine 5'-monophosphate(2-) + copper(2+) + H2O + Tungsten binding cofactor  (cytosol)
   Genes: ECHADIGB_04596

181. Molybdenum cofactor synthase (__Ecoli_panGEMs__MOCOS)
   2 hydron + molybdate + Adenylated molybdopterin → adenosine 5'-monophosphate(2-) + copper(2+) + H2O + Molybdenum cofactor  (cytosol)
   Genes: ECHADIGB_04596

182. Molybdopterin guanine dinucleotide synthase (__Ecoli_panGEMs__MOGDS)
   GTP(4-) + hydron + Molybdenum cofactor → Molybdopterin guanine dinucleotide + diphosphate(3-)  (cytosol)
   Genes: (ECHADIGB_00866 and ECHADIGB_00867) or ECHADIGB_00866

183. Molybdopterin cytidine dinucleotide synthase (__Ecoli_panGEMs__MOCDS)
   CTP(4-) + hydron + Molybdenum cofactor → Molybdopterin cytosine dinucleotide + diphosphate(3-)  (cytosol)
   Genes: ECHADIGB_01923

184. Enoyl-[acyl-carrier-protein] reductase (NADH) (n-C14:0) (__Ecoli_panGEMs__EAR140x)
   hydron + NADH(2-) + Trans-Tetradec-2-enoyl-[acyl-carrier protein] → Myristoyl-ACP (n-C14:0ACP) + NAD(1-)  (cytosol)
   Genes: ECHADIGB_03541

185. Endotoxin Synthesis (myristoyl transferase) (__Ecoli_panGEMs__EDTXS4)
   KDO(2)-lipid IV(A) with palmitoleoyl + Myristoyl-ACP (n-C14:0ACP) → Acyl carrier protein + Cold adapted KDO(2)-lipid (A)  (cytosol)
   Genes: ECHADIGB_03146

186. Glycerol-3-phosphate acyltransferase (C14:0) (__Ecoli_panGEMs__G3PAT140)
   sn-glycerol 3-phosphate(2-) + Myristoyl-ACP (n-C14:0ACP) → 1-tetradecanoyl-sn-glycerol 3-phosphate + Acyl carrier protein  (cytosol)
   Genes: ECHADIGB_04047 and ECHADIGB_00656

187. 1-tetradecanoyl-sn-glycerol 3-phosphate O-acyltransferase (n-C14:0) (__Ecoli_panGEMs__AGPAT140)
   1-tetradecanoyl-sn-glycerol 3-phosphate + Myristoyl-ACP (n-C14:0ACP) → Acyl carrier protein + 1,2-dimyrsitoylphosphatidate(2-)  (cytosol)
   Genes: ECHADIGB_01782

188. 3-oxoacyl-[acyl-carrier-protein] synthase (n-C16:0) (__Ecoli_panGEMs__3OAS160)
   hydron + Malonyl-[acyl-carrier protein] + Myristoyl-ACP (n-C14:0ACP) → 3-Oxohexadecanoyl-[acyl-carrier protein] + Acyl carrier protein + CO2  (cytosol)
   Genes: ECHADIGB_02497 or ECHADIGB_04046

189. Fatty-acyl-ACP hydrolase (__Ecoli_panGEMs__FA140ACPHi)
   H2O + Myristoyl-ACP (n-C14:0ACP) → Acyl carrier protein + hydron + tetradecanoate  (cytosol)
   Genes: ECHADIGB_05060

190. Enoyl-[acyl-carrier-protein] reductase (NADPH) (n-C16:1) (__Ecoli_panGEMs__EAR161y)
   hydron + NADPH(4-) + Trans-3-cis-9-palmitoleoyl-[acyl-carrier protein] → Cis-hexadec-9-enoyl-[acyl-carrier protein] (n-C16:1) + NADP(3-)  (cytosol)
   Genes: ECHADIGB_03541

191. Glycerol-3-phosphate acyltransferase (C16:1) (__Ecoli_panGEMs__G3PAT161)
   sn-glycerol 3-phosphate(2-) + Cis-hexadec-9-enoyl-[acyl-carrier protein] (n-C16:1) → 1-hexadec-9-enoyl-sn-glycerol 3-phosphate + Acyl carrier protein  (cytosol)
   Genes: ECHADIGB_04047 and ECHADIGB_00656

192. 1-hexadec-7-enoyl-sn-glycerol 3-phosphate O-acyltransferase (n-C16:1) (__Ecoli_panGEMs__AGPAT161)
   1-hexadec-9-enoyl-sn-glycerol 3-phosphate + Cis-hexadec-9-enoyl-[acyl-carrier protein] (n-C16:1) → Acyl carrier protein + 1,2-dihexadec-9-enoyl-sn-glycerol 3-phosphate  (cytosol)
   Genes: ECHADIGB_01782

193. Fatty-acyl-ACP hydrolase (__Ecoli_panGEMs__FA161ACPHi)
   H2O + Cis-hexadec-9-enoyl-[acyl-carrier protein] (n-C16:1) → Acyl carrier protein + hydron + palmitoleate  (cytosol)
   Genes: ECHADIGB_05060

194. 3-oxoacyl-[acyl-carrier-protein] synthase (n-C14:0) (__Ecoli_panGEMs__3OAS140)
   Dodecanoyl-ACP (n-C12:0ACP) + hydron + Malonyl-[acyl-carrier protein] → 3-Oxotetradecanoyl-[acyl-carrier protein] + Acyl carrier protein + CO2  (cytosol)
   Genes: ECHADIGB_02497 or ECHADIGB_04046

195. Enoyl-[acyl-carrier-protein] reductase (NADPH) (n-C10:0) (__Ecoli_panGEMs__EAR100y)
   hydron + NADPH(4-) + Trans-Dec-2-enoyl-[acyl-carrier protein] → Decanoyl-ACP (n-C10:0ACP) + NADP(3-)  (cytosol)
   Genes: ECHADIGB_03541

196. Fatty-acyl-ACP hydrolase (__Ecoli_panGEMs__FA100ACPHi)
   Decanoyl-ACP (n-C10:0ACP) + H2O → Acyl carrier protein + decanoate + hydron  (cytosol)
   Genes: ECHADIGB_05060

197. Enoyl-[acyl-carrier-protein] reductase (NADH) (n-C12:1) (__Ecoli_panGEMs__EAR121x)
   hydron + NADH(2-) + Trans-3-cis-5-dodecenoyl-[acyl-carrier protein] → Cis-dodec-5-enoyl-[acyl-carrier protein] (n-C12:1) + NAD(1-)  (cytosol)
   Genes: ECHADIGB_03541

198. Sirohydrochlorin dehydrogenase (NAD) (__Ecoli_panGEMs__SHCHD2)
   precorrin-2(7-) + NAD(1-) → hydron + NADH(2-) + Sirohydrochlorin  (cytosol)
   Genes: ECHADIGB_01449

199. Phosphatidylserine decarboxylase (n-C14:1) (__Ecoli_panGEMs__PSD141)
   hydron + Phosphatidylserine (ditetradec-7-enoyl, n-C14:1) → CO2 + Phosphatidylethanolamine (ditetradec-7-enoyl, n-C14:1)  (cytosol)
   Genes: ECHADIGB_00533

200. Enoyl-[acyl-carrier-protein] reductase (NADH) (n-C10:0) (__Ecoli_panGEMs__EAR100x)
   hydron + NADH(2-) + Trans-Dec-2-enoyl-[acyl-carrier protein] → Decanoyl-ACP (n-C10:0ACP) + NAD(1-)  (cytosol)
   Genes: ECHADIGB_03541

201. 4-amino-2-methyl-5-phosphomethylpyrimidine synthetase (__Ecoli_panGEMs__AMPMS2)
   5-amino-1-(5-phospho-D-ribosyl)imidazole + H2O + NAD(1-) → 4-amino-2-methyl-5-phosphonatooxymethylpyrimidine(2-) + 2 formate + 3 hydron + NADH(2-)  (cytosol)
   Genes: ECHADIGB_00712

202. Enoyl-[acyl-carrier-protein] reductase (NADH) (n-C12:0) (__Ecoli_panGEMs__EAR120x)
   hydron + NADH(2-) + Trans-Dodec-2-enoyl-[acyl-carrier protein] → Dodecanoyl-ACP (n-C12:0ACP) + NAD(1-)  (cytosol)
   Genes: ECHADIGB_03541

203. Glycerol-3-phosphate acyltransferase (C12:0) (__Ecoli_panGEMs__G3PAT120)
   Dodecanoyl-ACP (n-C12:0ACP) + sn-glycerol 3-phosphate(2-) → 1-lauroyl-sn-glycerol 3-phosphate(2-) + Acyl carrier protein  (cytosol)
   Genes: ECHADIGB_04047 and ECHADIGB_00656

204. Fatty-acyl-ACP hydrolase (__Ecoli_panGEMs__FA120ACPHi)
   Dodecanoyl-ACP (n-C12:0ACP) + H2O → Acyl carrier protein + dodecanoate + hydron  (cytosol)
   Genes: ECHADIGB_05060

205. 2-acyl-glycerophospho-ethanolamine acyltransferase (n-C12:0) (__Ecoli_panGEMs__2AGPEAT120)
   2-Acyl-sn-glycero-3-phosphoethanolamine (n-C12:0) + ATP(4-) + dodecanoate → adenosine 5'-monophosphate(2-) + Phosphatidylethanolamine (didodecanoyl, n-C12:0) + diphosphate(3-)  (cytosol)
   Genes: ECHADIGB_01984

206. 2-acyl-glycerophospho-glycerol acyltransferase (n-C12:0) (__Ecoli_panGEMs__2AGPGAT120)
   2-Acyl-sn-glycero-3-phosphoglycerol (n-C12:0) + ATP(4-) + dodecanoate → adenosine 5'-monophosphate(2-) + Phosphatidylglycerol (didodecanoyl, n-C12:0) + diphosphate(3-)  (cytosol)
   Genes: ECHADIGB_01984

207. Enoyl-[acyl-carrier-protein] reductase (NADH) (n-C16:0) (__Ecoli_panGEMs__EAR160x)
   hydron + NADH(2-) + Trans-Hexadec-2-enoyl-[acyl-carrier protein] → NAD(1-) + Palmitoyl-ACP (n-C16:0ACP)  (cytosol)
   Genes: ECHADIGB_03541

208. Fatty-acyl-ACP hydrolase (__Ecoli_panGEMs__FA160ACPHi)
   H2O + Palmitoyl-ACP (n-C16:0ACP) → Acyl carrier protein + hydron + hexadecanoate  (cytosol)
   Genes: ECHADIGB_05060

209. Enoyl-[acyl-carrier-protein] reductase (NADPH) (n-C14:0) (__Ecoli_panGEMs__EAR140y)
   hydron + NADPH(4-) + Trans-Tetradec-2-enoyl-[acyl-carrier protein] → Myristoyl-ACP (n-C14:0ACP) + NADP(3-)  (cytosol)
   Genes: ECHADIGB_03541

210. Acyl-(acyl carrier protein):phosphate acyltransferase (C14:0) (__Ecoli_panGEMs__ACPPAT140)
   hydron + Myristoyl-ACP (n-C14:0ACP) + phosphate → Acyl carrier protein + Tetradecanoyl-phosphate (n-C14:0)  (cytosol)
   Genes: ECHADIGB_04047 and ECHADIGB_04051

211. Acyl-phosphate:glycerol-3-phosphate acyltransferase (C14:0) (__Ecoli_panGEMs__APG3PAT140)
   sn-glycerol 3-phosphate(2-) + Tetradecanoyl-phosphate (n-C14:0) → 1-tetradecanoyl-sn-glycerol 3-phosphate + hydron + phosphate  (cytosol)
   Genes: ECHADIGB_01743

212. Phosphatidylserine decarboxylase (n-C12:0) (__Ecoli_panGEMs__PSD120)
   hydron + Phosphatidylserine (didodecanoyl, n-C12:0) → CO2 + Phosphatidylethanolamine (didodecanoyl, n-C12:0)  (cytosol)
   Genes: ECHADIGB_00533

213. Enoyl-[acyl-carrier-protein] reductase (NADH) (n-C4:0) (__Ecoli_panGEMs__EAR40x)
   But-2-enoyl-[acyl-carrier protein] + hydron + NADH(2-) → Butyryl-ACP (n-C4:0ACP) + NAD(1-)  (cytosol)
   Genes: ECHADIGB_03541

214. Gamma-hydroxybutyrate dehydrogenase (NADH) (__Ecoli_panGEMs__GHBDHx)
   hydron + NADH(2-) + 4-oxobutanoate ⇌ Gamma-hydroxybutyrate + NAD(1-)  (cytosol)
   Genes: ECHADIGB_00839

215. glyceraldehyde-3-phosphate dehydrogenase (GAPD:2)
   glyceraldehyde 3-phosphate(2-) + NAD(1-) + phosphate ⇌ 3-phosphonato-D-glyceroyl phosphate(4-) + hydron + NADH(2-)  (cytosol)
   Genes: ECHADIGB_03636

216. Phosphatidylserine decarboxylase (n-C18:1) (__Ecoli_panGEMs__PSD181)
   hydron + Phosphatidylserine (dioctadec-11-enoyl, n-C18:1) → CO2 + Phosphatidylethanolamine (dioctadec-11-enoyl, n-C18:1)  (cytosol)
   Genes: ECHADIGB_00533

217. Cyclopropane fatty acid synthase (Phosphatidylethanolamine, n-C18:0) (__Ecoli_panGEMs__CFAS180E)
   2 (S)-S-adenosyl-L-methionine + Phosphatidylethanolamine (dioctadec-11-enoyl, n-C18:1) → 2 S-adenosyl-L-homocysteine zwitterion + Cyclopropane phosphatidylethanolamine (dioctadec-11,12-cyclo-anoyl, n-C18:0 cyclo) + 2 hydron  (cytosol)
   Genes: ECHADIGB_03347

218. Enoyl-[acyl-carrier-protein] reductase (NADH) (n-C6:0) (__Ecoli_panGEMs__EAR60x)
   hydron + NADH(2-) + Trans-Hex-2-enoyl-[acyl-carrier protein] → Hexanoyl-ACP (n-C6:0ACP) + NAD(1-)  (cytosol)
   Genes: ECHADIGB_03541

219. Enoyl-[acyl-carrier-protein] reductase (NADH) (n-C8:0) (__Ecoli_panGEMs__EAR80x)
   hydron + NADH(2-) + Trans-Oct-2-enoyl-[acyl-carrier protein] → NAD(1-) + Octanoyl-ACP (n-C8:0ACP)  (cytosol)
   Genes: ECHADIGB_03541

220. Lipoyl(octanoyl) transferase (__Ecoli_panGEMs__LIPOCT)
   hydron + Octanoyl-ACP (n-C8:0ACP) → Acyl carrier protein + Octanoate (protein bound)  (cytosol)
   Genes: ECHADIGB_04842

221. NADH peroxidase (NADHPO), EC 1.11.1.1
   hydrogen peroxide + hydron + NADH(2-) → 2 H2O + NAD(1-)  (cytosol)
   Genes: ECHADIGB_04865 and ECHADIGB_04866

222. Pyruvate synthase (__Ecoli_panGEMs__POR5)
   coenzyme A(4-) + 2 Flavodoxin semi oxidized + pyruvate ⇌ acetyl-CoA(4-) + CO2 + 2 Flavodoxin reduced + hydron  (cytosol)
   Genes: (ECHADIGB_03613 and ECHADIGB_04790) or (ECHADIGB_03613 and ECHADIGB_01905)

223. 2C-methyl-D-erythritol 2,4 cyclodiphosphate dehydratase (__Ecoli_panGEMs__MECDPDH5)
   2-C-methyl-D-erythritol 2,4-cyclic diphosphate(2-) + 2 Flavodoxin reduced + hydron → 2 Flavodoxin semi oxidized + (2E)-4-hydroxy-3-methylbut-2-enyl diphosphate(3-) + H2O  (cytosol)
   Genes: (ECHADIGB_02316 and ECHADIGB_01905) or (ECHADIGB_02316 and ECHADIGB_04790)

224. Flavodoxin reductase (NADPH) (__Ecoli_panGEMs__FLDR2)
   2 Flavodoxin semi oxidized + NADPH(4-) → 2 Flavodoxin reduced + hydron + NADP(3-)  (cytosol)
   Genes: (ECHADIGB_00792 and ECHADIGB_01905) or (ECHADIGB_00792 and ECHADIGB_04790)

225. Ribonucleoside-triphosphate reductase (ATP) (flavodoxin) (__Ecoli_panGEMs__RNTR1c2)
   ATP(4-) + 2 Flavodoxin reduced + 2 hydron → dATP(4-) + 2 Flavodoxin semi oxidized + H2O  (cytosol)
   Genes: (ECHADIGB_00792 and ECHADIGB_04790 and ECHADIGB_00455 and ECHADIGB_00456) or (ECHADIGB_00792 and ECHADIGB_01905 and ECHADIGB_00455 and ECHADIGB_00456) or (ECHADIGB_04790 and ECHADIGB_00455) or (ECHADIGB_01905 and ECHADIGB_00455)

226. Ribonucleoside-triphosphate reductase (GTP) (flavodoxin) (__Ecoli_panGEMs__RNTR2c2)
   2 Flavodoxin reduced + GTP(4-) + 2 hydron → dGTP(4-) + 2 Flavodoxin semi oxidized + H2O  (cytosol)
   Genes: (ECHADIGB_00792 and ECHADIGB_01905 and ECHADIGB_00455 and ECHADIGB_00456) or (ECHADIGB_01905 and ECHADIGB_00455) or (ECHADIGB_00792 and ECHADIGB_04790 and ECHADIGB_00455 and ECHADIGB_00456) or (ECHADIGB_04790 and ECHADIGB_00455)